A KEGG organism pathway
Organism: Bifidobacterium longum BXY01 (Prokaryotes > Bacteria > Actinomycetota > Bifidobacterium)
Genes are placed on KEGG's reference pathway by orthology. The organism may not use every step.

[Reaction sequence 1 (genes listed for only part of it)]
1. CO2 + D-Ribulose 1,5-bisphosphate => 3-Phospho-D-glycerate. Reaction R00024. No gene is listed for this step.
2. 3-Phospho-D-glycerate => 3-Phospho-D-glyceroyl phosphate. ATP + 3-Phospho-D-glycerate <=> ADP + 3-Phospho-D-glyceroyl phosphate (R01512, EC 2.7.2.3). Catalysed by phosphoglycerate kinase: pgk (GS08_05570).
3. 3-Phospho-D-glyceroyl phosphate => D-Glyceraldehyde 3-phosphate. D-Glyceraldehyde 3-phosphate + Orthophosphate + NAD+ <=> 3-Phospho-D-glyceroyl phosphate + NADH + H+ (R01061, EC 1.2.1.12). Catalysed by glyceraldehyde 3-phosphate dehydrogenase (phosphorylating): GS08_06425.
4. D-Glyceraldehyde 3-phosphate <=> Glycerone phosphate (R01015, EC 5.3.1.1). Catalysed by triosephosphate isomerase (TIM): GS08_05565.
5. D-Glyceraldehyde 3-phosphate + Glycerone phosphate => D-Fructose 1,6-bisphosphate. D-Fructose 1,6-bisphosphate <=> Glycerone phosphate + D-Glyceraldehyde 3-phosphate (R01068, EC 4.1.2.13). Catalysed by fructose-bisphosphate aldolase, class II: GS08_00480.
6. D-Fructose 1,6-bisphosphate => D-Fructose 6-phosphate. Reaction R00762. No gene is listed for this step.
7. D-Fructose 6-phosphate + D-Glyceraldehyde 3-phosphate <=> D-Erythrose 4-phosphate + D-Xylulose 5-phosphate (R01067, EC 2.2.1.1). Catalysed by transketolase: GS08_05520.
8. D-Erythrose 4-phosphate + Glycerone phosphate => Sedoheptulose 1,7-bisphosphate. Sedoheptulose 1,7-bisphosphate <=> Glycerone phosphate + D-Erythrose 4-phosphate (R01829, EC 4.1.2.13). Catalysed by fructose-bisphosphate aldolase, class II: GS08_00480.
9. From the product of step 7: D-Erythrose 4-phosphate + D-Fructose 6-phosphate => Sedoheptulose 7-phosphate + D-Glyceraldehyde 3-phosphate. Sedoheptulose 7-phosphate + D-Glyceraldehyde 3-phosphate <=> D-Erythrose 4-phosphate + D-Fructose 6-phosphate (R08575, EC 2.2.1.2). Catalysed by transaldolase: GS08_05525.
10. From the product of step 8: Sedoheptulose 1,7-bisphosphate => Sedoheptulose 7-phosphate. Reaction R01845. No gene is listed for this step.
11. Sedoheptulose 7-phosphate + D-Glyceraldehyde 3-phosphate <=> D-Ribose 5-phosphate + D-Xylulose 5-phosphate (R01641, EC 2.2.1.1). Catalysed by transketolase: GS08_05520.
12. D-Ribose 5-phosphate <=> D-Ribulose 5-phosphate (R01056, EC 5.3.1.6). Catalysed by ribose 5-phosphate isomerase A: GS08_08875.
13. From the product of step 11: D-Xylulose 5-phosphate => D-Ribulose 5-phosphate. D-Ribulose 5-phosphate <=> D-Xylulose 5-phosphate (R01529, EC 5.1.3.1). Catalysed by ribulose-phosphate 3-epimerase: GS08_05305.
14. D-Ribulose 5-phosphate => D-Ribulose 1,5-bisphosphate. Reaction R01523. No gene is listed for this step.

[Further reactions]
Phosphoenolpyruvate => Oxaloacetate. Orthophosphate + Oxaloacetate <=> H2O + Phosphoenolpyruvate + CO2 (R00345, EC 4.1.1.31). Catalysed by phosphoenolpyruvate carboxylase: GS08_00205.

Name of this pathway: Carbon fixation in photosynthetic organisms - Bifidobacterium longum BXY01
KEGG pathway blx00710
Class: Metabolism > Energy metabolism
